Flagellar assembly - Helicobacter pylori PeCan4
KEGG pathway hpc02040
Organism: Helicobacter pylori PeCan4 (Prokaryotes > Bacteria > Campylobacterota > Helicobacter)
Projected from a reference pathway through KEGG orthologs, so not all of it need apply to this organism.
Class: Cellular Processes > Cell motility

[Genes]
- fliE (HPPC_07955): flagellar hook-basal body protein FliE [K02408]
- fliF (HPPC_01760): flagellar MS-ring protein [K02409]
- fliG (HPPC_01765): flagellar motor switch protein G [K02410]
- fliH (HPPC_01770): flagellar assembly protein H [K02411]
- fliI (HPPC_06910): flagellum-specific ATP synthase [K02412; EC 7.4.2.8]
- HPPC_04570: hypothetical protein [K02414]
- fliL (HPPC_04080): flagellar basal body-associated protein FliL [K02415]
- fliM (HPPC_02100): flagellar motor switch protein FliM [K02416]
- HPPC_02105: flagellar motor switch protein FliY [K02417]
- HPPC_02895: flagellar motor switch protein [K02417]
- fliP (HPPC_03370): flagellar biosynthesis protein FliP [K02419]
- fliQ (HPPC_06905): flagellar biosynthesis protein FliQ [K02420]
- fliR (HPPC_00875): flagellar biosynthesis protein FliR [K02421]
- flhA (HPPC_02050): flagellar biosynthesis protein FlhA [K02400]
- flhB (HPPC_03895): flagellar biosynthesis protein FlhB [K02401]
- flgA (HPPC_07245): flagellar basal body P-ring biosynthesis protein FlgA [K02386]
- flgB (HPPC_07965): flagellar basal body rod protein FlgB [K02387]
- flgC (HPPC_07960): flagellar basal body rod protein FlgC [K02388]
- flgD (HPPC_04575): flagellar basal body rod modification protein [K02389]
- flgE (HPPC_04395): flagellar hook protein FlgE [K02390]
- flgE (HPPC_04580): flagellar hook protein FlgE [K02390]
- HPPC_01800: flagellar basal-body rod protein [K02391]
- flgG (HPPC_08095): flagellar basal body rod protein FlgG [K02392]
- flgH (HPPC_01645): flagellar basal body L-ring protein [K02393]
- flgI (HPPC_01245): flagellar basal body P-ring protein [K02394]
- HPPC_01240: hypothetical protein [K02395]
- flgK (HPPC_05440): flagellar hook-associated protein FlgK [K02396]
- flgL (HPPC_01500): flagellar hook-associated protein FlgL [K02397]
- HPPC_04240: hypothetical protein [K09860]
- HPPC_00585: flagellin
- HPPC_03035: flagellin
- fliD (HPPC_03810): flagellar capping protein [K02407]
- fliS (HPPC_03815): flagellar protein FliS [K02422]
- HPPC_04110: flagellar motor protein MotA [K02556]
- motB (HPPC_04115): flagellar motor protein MotB [K02557]
- HPPC_04745: ABC-type polar amino acid transport,periplasmic component [K02424]
- HPPC_00445: RNA polymerase sigma factor RpoD [K03086]
- HPPC_03610: RNA polymerase factor sigma-54 [K03092]
- fliA (HPPC_02095): flagellar biosynthesis sigma factor [K02405]
